SRR9221964.asm1 (Gibbons-Lab/2021_microbiome_course_data): Pantothenate and CoA biosynthesis
Organism: an organism or community that the file does not name
4 reactions and 3 genes.
The model file names no subsystems; reactions are grouped by the subsystem or pathway that their identifiers have in BiGG, VMH, KEGG or MetaCyc, so a group may be only a fragment of its pathway.

1. 2-dehydropantoate formaldehyde-lyase (3-methyl-2-oxobutanoate-forming), EC 2.1.2.11, 4.1.2.12
   2-Dehydropantoate ⇌ 3-Methyl-2-oxobutanoate + Formaldehyde  (cytosol)
   Genes: k141_151_2
   Rhea 23276, 23277; KEGG R01216; MetaNetX MNXR94792

2. Pantoate---beta-alanine ligase, EC 6.3.2.1
   Beta-Alanine + ATP + (R)-Pantoate → AMP + H+ + (R)-Pantothenate + Diphosphate  (cytosol)
   Genes: k141_151_1
   Rhea 10912, 10913; KEGG R02473; MetaNetX MNXR102345

3. ACPPD
   H2O + Holo[acp] → Apo[acp] + 2 H+ + Pantetheine 4'-phosphate  (cytosol)
   Genes: k141_1844_130

4. HACPS
   Apo[acp] + CoA → Holo[acp] + Adenosine 3',5'-bisphosphate  (cytosol)